Nucleotide metabolism - Culex pipiens pallens (northern house mosquito)
KEGG pathway cpii01232
Organism: Culex pipiens pallens (northern house mosquito) (Eukaryotes > Animals > Insects > Diptera)
The steps and any description are KEGG's general ones. This genome's genes are matched to them by orthology.
Class: Pathway map

[Deoxyribonucleotide biosynthesis, ADP/GDP/CDP/UDP => dATP/dGTP/dCTP/dUTP (module M00053, complete in this genome)]
1) ADP => dADP. dADP + Thioredoxin disulfide + H2O <=> Thioredoxin + ADP (R02017, EC 1.17.4.1). Catalysed by ribonucleoside-diphosphate reductase subunit M1: 120428020, 120430583; ribonucleoside-diphosphate reductase subunit M2: RnrS (120424978).
2) dADP <=> dATP. ATP + dADP <=> ADP + dATP (R01137, EC 2.7.4.6). Catalysed by nucleoside-diphosphate kinase: awd (120420067), nmdyn-D6 (120423793).
3) New starting compound: GDP => dGDP. dGDP + Thioredoxin disulfide + H2O <=> GDP + Thioredoxin (R02019, EC 1.17.4.1). Catalysed by ribonucleoside-diphosphate reductase subunit M1: 120428020, 120430583; ribonucleoside-diphosphate reductase subunit M2: RnrS.
4) dGDP <=> dGTP. ATP + dGDP <=> ADP + dGTP (R01857, EC 2.7.4.6). Catalysed by nucleoside-diphosphate kinase: awd, nmdyn-D6.
5) New starting compound: CDP => dCDP. dCDP + Thioredoxin disulfide + H2O <=> Thioredoxin + CDP (R02024, EC 1.17.4.1). Catalysed by ribonucleoside-diphosphate reductase subunit M1: 120428020, 120430583; ribonucleoside-diphosphate reductase subunit M2: RnrS.
6) dCDP <=> dCTP. ATP + dCDP <=> ADP + dCTP (R02326, EC 2.7.4.6). Catalysed by nucleoside-diphosphate kinase: awd, nmdyn-D6.
7) New starting compound: UDP <=> dUDP. dUDP + Thioredoxin disulfide + H2O <=> Thioredoxin + UDP (R02018, EC 1.17.4.1). Catalysed by ribonucleoside-diphosphate reductase subunit M1: 120428020, 120430583; ribonucleoside-diphosphate reductase subunit M2: RnrS.
8) dUDP <=> dUTP. ATP + dUDP <=> ADP + dUTP (R02331, EC 2.7.4.6). Catalysed by nucleoside-diphosphate kinase: awd, nmdyn-D6.

[Adenine ribonucleotide degradation, AMP => Urate (module M00958, complete in this genome)]
1) AMP => IMP. AMP + H2O <=> IMP + Ammonia (R00181, EC 3.5.4.6). Catalysed by AMP deaminase: 120416385.
2) IMP => Inosine. IMP + H2O <=> Inosine + Orthophosphate (R01126, EC 3.1.3.5). Catalysed by 5'-nucleotidase: Nt5b (120418115), 120419498; 5'-nucleotidase: 120427917.
3) From the substrate of step 1: AMP => Adenosine. AMP + H2O <=> Adenosine + Orthophosphate (R00183, EC 3.1.3.5). Catalysed by 5'-nucleotidase: Nt5b, 120419498; 5'-nucleotidase: 120427917.
4) Adenosine => Inosine. Adenosine + H2O <=> Inosine + Ammonia (R01560, EC 3.5.4.4). Catalysed by adenosine deaminase CECR1: 120414621, 120414622, Adgf-C (120425071).
5) Inosine <=> Hypoxanthine. Inosine + Orthophosphate <=> Hypoxanthine + alpha-D-Ribose 1-phosphate (R01863, EC 2.4.2.1). Catalysed by purine-nucleoside phosphorylase: 120416539.
6) Hypoxanthine => Xanthine. Hypoxanthine + NAD+ + H2O <=> Xanthine + NADH + H+ (R01768, EC 1.17.1.4). Catalysed by xanthine dehydrogenase/oxidase: ry (120412669), 120423364, 120423365, 120424639, 120424640, 120424641, 120424642, 120424648, 120426098, 120426101, 120430097, 120430099, 120430127, 120430136, 120432483. Alternatively: Hypoxanthine + Oxygen + H2O <=> Xanthine + Hydrogen peroxide (R01769, EC 1.17.3.2). Catalysed by xanthine dehydrogenase/oxidase: ry, 120423364, 120423365, 120424639, 120424640, 120424641, 120424642, 120424648, 120426098, 120426101, 120430097, 120430099, 120430127, 120430136, 120432483.
7) Xanthine => Urate. Xanthine + NAD+ + H2O <=> Urate + NADH + H+ (R02103, EC 1.17.1.4). Catalysed by xanthine dehydrogenase/oxidase: ry, 120423364, 120423365, 120424639, 120424640, 120424641, 120424642, 120424648, 120426098, 120426101, 120430097, 120430099, 120430127, 120430136, 120432483. Alternatively: Xanthine + H2O + Oxygen <=> Urate + Hydrogen peroxide (R02107, EC 1.17.3.2). Catalysed by xanthine dehydrogenase/oxidase: ry, 120423364, 120423365, 120424639, 120424640, 120424641, 120424642, 120424648, 120426098, 120426101, 120430097, 120430099, 120430127, 120430136, 120432483.

[Adenine ribonucleotide biosynthesis, IMP => ADP,ATP (module M00049, complete in this genome)]
1) IMP => N6-(1,2-Dicarboxyethyl)-AMP. GTP + IMP + L-Aspartate <=> GDP + Orthophosphate + N6-(1,2-Dicarboxyethyl)-AMP (R01135, EC 6.3.4.4). Catalysed by adenylosuccinate synthase: Adss (120427183).
2) N6-(1,2-Dicarboxyethyl)-AMP => AMP. N6-(1,2-Dicarboxyethyl)-AMP <=> Fumarate + AMP (R01083, EC 4.3.2.2). Catalysed by adenylosuccinate lyase: Adsl (120430437).
3) AMP <=> ADP. ATP + AMP <=> 2 ADP (R00127, EC 2.7.4.3). Catalysed by adenylate kinase: Ak2 (120417387), Ak1 (120422394); adenylate kinase: Ak6 (120415792). Alternatively: Nucleoside triphosphate + AMP <=> NDP + ADP (R00333, EC 2.7.4.10). Catalysed by nucleoside-triphosphate--adenylate kinase: Ak3 (120416090).
4) ADP <=> ATP. ATP + NDP <=> ADP + Nucleoside triphosphate (R00331, EC 2.7.4.6). Catalysed by nucleoside-diphosphate kinase: awd, nmdyn-D6.

[Guanine ribonucleotide biosynthesis, IMP => GDP,GTP (module M00050, complete in this genome)]
1) IMP => Xanthosine 5'-phosphate. IMP + NAD+ + H2O <=> Xanthosine 5'-phosphate + NADH + H+ (R01130, EC 1.1.1.205). Catalysed by IMP dehydrogenase: 120424116, 120430594.
2) Xanthosine 5'-phosphate => GMP. ATP + Xanthosine 5'-phosphate + Ammonia <=> AMP + Diphosphate + GMP (R01230, EC 6.3.5.2). Catalysed by GMP synthase (glutamine-hydrolysing): bur (120413611). Alternatively: ATP + Xanthosine 5'-phosphate + L-Glutamine + H2O <=> AMP + Diphosphate + GMP + L-Glutamate (R01231, EC 6.3.5.2). Catalysed by GMP synthase (glutamine-hydrolysing): bur.
3) GMP <=> GDP. ATP + GMP <=> ADP + GDP (R00332, EC 2.7.4.8). Catalysed by guanylate kinase: 120423073.
4) GDP <=> GTP. ATP + GDP <=> ADP + GTP (R00330, EC 2.7.4.6). Catalysed by nucleoside-diphosphate kinase: awd, nmdyn-D6.

[Pyrimidine ribonucleotide biosynthesis, UMP => UDP/UTP,CDP/CTP (module M00052, complete in this genome)]
1) UMP <=> UDP. ATP + UMP <=> ADP + UDP (R00158, EC 2.7.4.14). Catalysed by UMP-CMP kinase: Dak1 (120420944).
2) UDP <=> UTP. ATP + UDP <=> ADP + UTP (R00156, EC 2.7.4.6). Catalysed by nucleoside-diphosphate kinase: awd, nmdyn-D6.
3) UTP => CTP. ATP + UTP + Ammonia <=> ADP + Orthophosphate + CTP (R00571, EC 6.3.4.2). Catalysed by CTP synthase: Ctps (120413106). Alternatively: ATP + UTP + L-Glutamine + H2O <=> ADP + Orthophosphate + CTP + L-Glutamate (R00573, EC 6.3.4.2). Catalysed by CTP synthase: Ctps.
4) CTP <=> CDP. ATP + CDP <=> ADP + CTP (R00570, EC 2.7.4.6). Catalysed by nucleoside-diphosphate kinase: awd, nmdyn-D6.

[Guanine ribonucleotide degradation, GMP => Urate (module M00959, complete in this genome)]
1) GMP => Guanosine. GMP + H2O <=> Guanosine + Orthophosphate (R01227, EC 3.1.3.5). Catalysed by 5'-nucleotidase: Nt5b, 120419498; 5'-nucleotidase: 120427917.
2) Guanosine <=> Guanine. Guanosine + Orthophosphate <=> Guanine + alpha-D-Ribose 1-phosphate (R02147, EC 2.4.2.1). Catalysed by purine-nucleoside phosphorylase: 120416539.
3) Guanine => Xanthine. Guanine + H2O <=> Xanthine + Ammonia (R01676, EC 3.5.4.3). Catalysed by guanine deaminase: DhpD (120425041).
4) Xanthine => Urate. Reaction R02103 (ry, 120423364, 120423365, 120424639, 120424640, 120424641, 120424642, 120424648, 120426098, 120426101, 120430097, 120430099, 120430127, 120430136, 120432483), as in step 7 of module M00958. Alternatively: Reaction R02107 (ry, 120423364, 120423365, 120424639, 120424640, 120424641, 120424642, 120424648, 120426098, 120426101, 120430097, 120430099, 120430127, 120430136, 120432483), as in step 7 of module M00958.

[Pyrimidine deoxyribonucleotide biosynthesis, UDP => dTTP (module M00938, partly present)]
1) UDP <=> dUDP. Reaction R02018 (120428020, 120430583, RnrS), as in step 7 of module M00053.
2) dUDP <=> dUTP. Reaction R02331 (awd, nmdyn-D6), as in step 8 of module M00053.
3) dUTP => dUMP. dUTP + H2O <=> dUMP + Diphosphate (R02100, EC 3.6.1.23). Catalysed by dUTP diphosphatase: dUTPase (120416329).
4) dUMP => dTMP. Reaction R02101 or R06613. No gene is listed for this step.
5) dTMP => dTDP. ATP + dTMP <=> ADP + dTDP (R02094, EC 2.7.4.9). Catalysed by dTMP kinase: 120418535.
6) dTDP <=> dTTP. ATP + dTDP <=> ADP + dTTP (R02093, EC 2.7.4.6). Catalysed by nucleoside-diphosphate kinase: awd, nmdyn-D6.

[Further reactions]
- Adenine <=> AMP. AMP + Diphosphate <=> Adenine + 5-Phospho-alpha-D-ribose 1-diphosphate (R00190, EC 2.4.2.7). Catalysed by adenine phosphoribosyltransferase: Aprt (120423024).
- GDP => GMP. GDP + H2O <=> GMP + Orthophosphate (R00328, EC 3.6.1.6). Catalysed by ectonucleoside triphosphate diphosphohydrolase 5/6: NTPase (120418609); soluble calcium-activated nucleotidase 1: 120412972.
- Deoxyguanosine => dGMP. ATP + Deoxyguanosine <=> ADP + dGMP (R01967, EC 2.7.1.145). Catalysed by deoxynucleoside kinase: 120424947.
- dGMP => Deoxyguanosine. dGMP + H2O <=> Deoxyguanosine + Orthophosphate (R01968, EC 3.1.3.5, 3.1.3.89). Catalysed by 5'-nucleotidase: Nt5b, 120419498; 5'-deoxynucleotidase: 120425445; 5'-nucleotidase: 120427917.
- Deoxyguanosine <=> Guanine. Deoxyguanosine + Orthophosphate <=> Guanine + 2-Deoxy-D-ribose 1-phosphate (R01969, EC 2.4.2.1). Catalysed by purine-nucleoside phosphorylase: 120416539.
- dGMP <=> dGDP. ATP + dGMP <=> ADP + dGDP (R02090, EC 2.7.4.8). Catalysed by guanylate kinase: 120423073.
- UMP => Uridine. UMP + H2O <=> Uridine + Orthophosphate (R00963, EC 3.1.3.5). Catalysed by 5'-nucleotidase: Nt5b, 120419498; 5'-nucleotidase: 120427917.
- Uridine => UMP. ATP + Uridine <=> ADP + UMP (R00964, EC 2.7.1.48). Catalysed by uridine kinase: Uck (120414794), l(2)k01209 (120424300).
- Uridine => UMP. GTP + Uridine <=> GDP + UMP (R00968, EC 2.7.1.48). Catalysed by uridine kinase: Uck, l(2)k01209.
- Uridine <=> Uracil. Uridine + Orthophosphate <=> Uracil + alpha-D-Ribose 1-phosphate (R01876, EC 2.4.2.3). Catalysed by uridine phosphorylase: 120418112.
- CMP => Cytidine. CMP + H2O <=> Cytidine + Orthophosphate (R00511, EC 3.1.3.5, 3.1.3.91). Catalysed by 5'-nucleotidase: Nt5b, 120419498; 5'-nucleotidase: 120427917; 7-methylguanosine nucleotidase: cN-IIIB (120415329).
- Cytidine => CMP. ATP + Cytidine <=> ADP + CMP (R00513, EC 2.7.1.48). Catalysed by uridine kinase: Uck, l(2)k01209.
- CMP <=> CDP. ATP + CMP <=> ADP + CDP (R00512, EC 2.7.4.14). Catalysed by UMP-CMP kinase: Dak1.
- Cytidine => CMP. GTP + Cytidine <=> GDP + CMP (R00517, EC 2.7.1.48). Catalysed by uridine kinase: Uck, l(2)k01209.
- Cytidine => Uridine. Cytidine + H2O <=> Uridine + Ammonia (R01878, EC 3.5.4.5). Catalysed by cytidine deaminase: 120417292.
- dCMP => dUMP. dCMP + H2O <=> dUMP + Ammonia (R01663, EC 3.5.4.12). Catalysed by dCMP deaminase: 120415539.
- dUMP => dUDP. ATP + dUMP <=> ADP + dUDP (R02098, EC 2.7.4.9). Catalysed by dTMP kinase: 120418535.
- dUMP => Deoxyuridine. dUMP + H2O <=> Deoxyuridine + Orthophosphate (R02102, EC 3.1.3.5, 3.1.3.89). Catalysed by 5'-nucleotidase: Nt5b, 120419498; 5'-deoxynucleotidase: 120425445; 5'-nucleotidase: 120427917.
- Deoxyuridine => dUMP. ATP + Deoxyuridine <=> ADP + dUMP (R02099, EC 2.7.1.145). Catalysed by deoxynucleoside kinase: 120424947.
- dCMP => Deoxycytidine. dCMP + H2O <=> Deoxycytidine + Orthophosphate (R01664, EC 3.1.3.5, 3.1.3.89). Catalysed by 5'-nucleotidase: Nt5b, 120419498; 5'-deoxynucleotidase: 120425445; 5'-nucleotidase: 120427917.
- Deoxycytidine => dCMP. ATP + Deoxycytidine <=> ADP + dCMP (R01666, EC 2.7.1.145). Catalysed by deoxynucleoside kinase: 120424947.
- dCMP <=> dCDP. ATP + dCMP <=> ADP + dCDP (R01665, EC 2.7.4.14). Catalysed by UMP-CMP kinase: Dak1.
- Deoxycytidine => Deoxyuridine. Deoxycytidine + H2O <=> Deoxyuridine + Ammonia (R02485, EC 3.5.4.5). Catalysed by cytidine deaminase: 120417292.
- dTMP => Thymidine. dTMP + H2O <=> Thymidine + Orthophosphate (R01569, EC 3.1.3.5, 3.1.3.89). Catalysed by 5'-nucleotidase: Nt5b, 120419498; 5'-deoxynucleotidase: 120425445; 5'-nucleotidase: 120427917.
- Thymidine => dTMP. ATP + Thymidine <=> ADP + dTMP (R01567, EC 2.7.1.145). Catalysed by deoxynucleoside kinase: 120424947.
- Adenosine <=> AMP. ATP + Adenosine <=> ADP + AMP (R00185, EC 2.7.1.20). Catalysed by adenosine kinase: 120413638, Adk2 (120423709), 120429867.
- Adenosine <=> Adenine. Adenosine + Orthophosphate <=> Adenine + alpha-D-Ribose 1-phosphate (R01561, EC 2.4.2.1). Catalysed by purine-nucleoside phosphorylase: 120416539.
- Xanthosine 5'-phosphate => Xanthosine. Xanthosine 5'-phosphate + H2O <=> Xanthosine + Orthophosphate (R02719, EC 3.1.3.5). Catalysed by 5'-nucleotidase: Nt5b, 120419498; 5'-nucleotidase: 120427917.
- Xanthosine <=> Xanthine. Xanthosine + Orthophosphate <=> Xanthine + alpha-D-Ribose 1-phosphate (R02297, EC 2.4.2.1). Catalysed by purine-nucleoside phosphorylase: 120416539.
- ATP => ADP. ATP + H2O <=> ADP + Orthophosphate (R00086, EC 3.6.1.15). Catalysed by nucleoside-triphosphatase: 120413233.
- XTP => Xanthosine 5'-phosphate. XTP + H2O <=> Xanthosine 5'-phosphate + Diphosphate (R02720, EC 3.6.1.66). Catalysed by XTP/dITP diphosphohydrolase: 120427960.
- dIDP <=> dITP. ATP + dIDP <=> ADP + dITP (R03530, EC 2.7.4.6). Catalysed by nucleoside-diphosphate kinase: awd, nmdyn-D6.
- dITP => 2'-Deoxyinosine 5'-phosphate. dITP + H2O <=> 2'-Deoxyinosine 5'-phosphate + Diphosphate (R03531, EC 3.6.1.66). Catalysed by XTP/dITP diphosphohydrolase: 120427960.
- 2'-Deoxyinosine 5'-phosphate => Deoxyinosine. 2'-Deoxyinosine 5'-phosphate + H2O <=> Deoxyinosine + Orthophosphate (R12958, EC 3.1.3.5, 3.1.3.89). Catalysed by 5'-nucleotidase: Nt5b, 120419498; 5'-deoxynucleotidase: 120425445; 5'-nucleotidase: 120427917.
- Deoxyinosine <=> Hypoxanthine. Deoxyinosine + Orthophosphate <=> Hypoxanthine + 2-Deoxy-D-ribose 1-phosphate (R02748, EC 2.4.2.1). Catalysed by purine-nucleoside phosphorylase: 120416539.
- IDP <=> ITP. ATP + IDP <=> ADP + ITP (R00722, EC 2.7.4.6). Catalysed by nucleoside-diphosphate kinase: awd, nmdyn-D6.
- IDP => IMP. IDP + H2O <=> IMP + Orthophosphate (R00961, EC 3.6.1.6). Catalysed by ectonucleoside triphosphate diphosphohydrolase 5/6: NTPase; soluble calcium-activated nucleotidase 1: 120412972.
- dAMP <=> dADP. ATP + dAMP <=> ADP + dADP (R01547, EC 2.7.4.3). Catalysed by adenylate kinase: Ak2, Ak1; adenylate kinase: Ak6.
- dAMP => Deoxyadenosine. dAMP + H2O <=> Deoxyadenosine + Orthophosphate (R02088, EC 3.1.3.5, 3.1.3.89). Catalysed by 5'-nucleotidase: Nt5b, 120419498; 5'-deoxynucleotidase: 120425445; 5'-nucleotidase: 120427917.
- Deoxyadenosine => dAMP. ATP + Deoxyadenosine <=> ADP + dAMP (R02089, EC 2.7.1.145). Catalysed by deoxynucleoside kinase: 120424947.
- Deoxyadenosine => Deoxyinosine. Deoxyadenosine + H2O <=> Deoxyinosine + Ammonia (R02556, EC 3.5.4.4). Catalysed by adenosine deaminase CECR1: 120414621, 120414622, Adgf-C.
- Deoxyadenosine <=> Adenine. Deoxyadenosine + Orthophosphate <=> Adenine + 2-Deoxy-D-ribose 1-phosphate (R02557, EC 2.4.2.1). Catalysed by purine-nucleoside phosphorylase: 120416539.

[Modules complete in this genome]
- Adenine ribonucleotide biosynthesis, IMP => ADP,ATP (M00049)
- Guanine ribonucleotide biosynthesis, IMP => GDP,GTP (M00050)
- Pyrimidine ribonucleotide biosynthesis, UMP => UDP/UTP,CDP/CTP (M00052)
- Deoxyribonucleotide biosynthesis, ADP/GDP/CDP/UDP => dATP/dGTP/dCTP/dUTP (M00053)
- Guanine ribonucleotide degradation, GMP => Urate (M00959)
- Adenine ribonucleotide degradation, AMP => Urate (M00958)
